Glutathione metabolism in Escherichia coli 8 0416
Subsystem of AGORA2 Escherichia coli 8 0416, a genome-scale metabolic model of Escherichia coli 8 0416, version 2.01. It holds 12 reactions and 24 genes.

1. Alanyl Aminopeptidase (Cys-Gly), EC 3.4.11.1, 3.4.11.2, 3.4.11.23, 3.4.13.-, 3.4.13.18
   L-cysteinylglycine + H2O => L-cysteine + Glycine  (cytosol)
   Genes: (BF06_RS24435 or WP_001018194.1) or BF06_RS02170 or BF06_RS11360 or BF06_RS12995 or BF06_RS23955 or (BF06_RS28435 or BF06_RS28440) or (WP_000133587.1 or BF06_RS10585) or (BF06_RS01985 or BF06_RS28440 or BF06_RS28435)

2. Gamma-Glutamylcysteine Synthetase, EC 6.3.2.2
   ATP + L-cysteine + L-glutamate => ADP + gamma-L-Glutamyl-L-cysteine + H+ + phosphate  (cytosol)
   Genes: BF06_RS09915 or WP_000611787.1

3. Glutathione Synthetase, EC 6.3.2.3
   ATP + gamma-L-Glutamyl-L-cysteine + Glycine => ADP + Reduced glutathione + H+ + phosphate  (cytosol)
   Genes: BF06_RS08580 or WP_000593272.1

4. Glutathione: 15-HPETE oxidoreductase
   15(S)-HPETE(1-) + 2 Reduced glutathione <=> Oxidized glutathione + H2O + (15S)-15-Hydroxy-5,8,11-cis-13-trans-eicosatetraenoate  (cytosol)
   Genes: BF06_RS15635 or WP_001154193.1

5. glutathione disulfide reductase, EC 1.8.1.7
   2 Reduced glutathione + NADP+ <=> Oxidized glutathione + H+ + NADPH  (cytosol)
   Genes: BF06_RS06320

6. Glutathione Peroxidase, EC 1.11.1.9
   2 Reduced glutathione + Hydrogen peroxide => Oxidized glutathione + 2 H2O  (cytosol)
   Genes: (BF06_RS15635 or WP_001154193.1) or (BF06_RS15635 or WP_001154193.1)

7. Glutathione:poly(4-glutamyl-cysteinyl)glycine 4-glutamylcysteinyltransferase
   (gamma-Glutamylcysteine)n-glycine + Reduced glutathione <=> [Glu(-Cys)]n+1-Gly + Glycine  (cytosol)
   Genes: WP_000595064.1

8. 5-Oxoproline Amidohydrolase (ATP-Hydrolysing) (Ir), EC 3.5.2.9
   5-oxoprolinate + ATP + 2 H2O => ADP + L-glutamate + H+ + phosphate  (cytosol)
   Genes: BF06_RS08625 or WP_000105566.1

9. (5-Glutamyl)-peptide:amino-acid 5-glutamyltransferase, EC 2.3.2.2
   L-3-Cyanoalanine + L-glutamate + H+ <=> gamma-Glutamyl-beta-cyanoalanine + H2O  (cytosol)
   Genes: BF06_RS06715

10. (5-Glutamyl)-peptide:amino-acid 5-glutamyltransferase, EC 2.3.2.2
   L-3-Cyanoalanine + L-glutamate + 2 H+ => gamma-Glutamyl-3-aminopropiononitrile + CO2 + H2O  (cytosol)
   Genes: BF06_RS06715

11. Gamma-glutamyltransferase, EC 2.3.2.2
   L-cysteinylglycine + L-glutamate => Reduced glutathione + H2O  (cytosol)
   Genes: BF06_RS06715

12. trypanothione:hydroperoxide oxidoreductase
   N1,N8-Bis(glutathionyl)spermidine + Hydroperoxide <=> H2O + ROH + Trypanothione disulfide  (cytosol)
   Genes: WP_001068682.1 or WP_000152320.1

Genes: BF06_RS06715, BF06_RS24435, WP_001018194.1, BF06_RS02170, BF06_RS11360, BF06_RS12995, BF06_RS23955, BF06_RS28435, BF06_RS28440, WP_000133587.1, BF06_RS10585, BF06_RS01985, BF06_RS09915, WP_000611787.1, BF06_RS15635, WP_001154193.1, BF06_RS06320, BF06_RS08580, WP_000593272.1, BF06_RS08625, WP_000105566.1, WP_000595064.1, WP_001068682.1, WP_000152320.1